Path2Models BMID000000141405: Nitrotoluene degradation
Organism: Acinetobacter baumannii (strain AYE)
3 reactions and 2 genes.
The model assigns no subsystems; reactions are grouped by the KEGG pathway of their KEGG reaction, so a group may be only a fragment of its pathway. Arrows are two-way because the pipeline did not curate directions.

1. R08042, EC 1.-.-.-
   H2O + 2-hydroxylamino-4,6-dinitrotoluene + 2 NAD(+) <-> 2 H(+) + 2 NADH(2-) + 2,4,6-trinitrotoluene  (intracellular)
   Genes: ABAYE1451 or p3ABAYE0018

2. R08017, EC 1.-.-.-
   2 H(+) + 2 NADH(2-) + 2,4,6-trinitrotoluene <-> 4-hydroxylamino-2,6-dinitrotoluene + H2O + 2 NAD(+)  (intracellular)
   Genes: ABAYE1451 or p3ABAYE0018

3. R08014, EC 1.-.-.-, 1.7.1.-
   2 H(+) + 2,4,6-trinitrotoluene + 2 NADPH <-> 4-hydroxylamino-2,6-dinitrotoluene + H2O + 2 NADP(+)  (intracellular)
   Genes: ABAYE1451 or p3ABAYE0018